S16_minglc_871_04-11-2021 (andreas-wagner-uzh/community-assembly-2022): Riboflavin metabolism
Organism: an organism or community that the file does not name
3 reactions.
The model file names no subsystems; reactions are grouped by the subsystem or pathway that their identifiers have in BiGG, VMH, KEGG or MetaCyc, so a group may be only a fragment of its pathway.

- 3 H2O + GTP -> PPi + for + 25drapp in the cytosol. GTP 7,8-8,9-dihydrolase (pyrophosphate-forming), no gene assigned.
- H2O + 25drapp -> NH3 + 5apru in the cytosol. 2,5-Diamino-6-hydroxy-4-(5-phosphoribosylamino)-pyrimidine, no gene assigned.
- CTP + Riboflavin -> fmn + cdp in the cytosol. CTP:riboflavin 5'-phosphotransferase, no gene assigned.